Phospholipid Biosynthesis in Saccharomyces cerevisiae S288C
Subsystem of 160422_test (tlawrence3/Tasmanian-Devil), a genome-scale metabolic model of Saccharomyces cerevisiae S288C. It holds 24 reactions and 23 genes.
The model file names no subsystems; reactions are grouped by the subsystem or pathway that their identifiers have in BiGG, VMH, KEGG or MetaCyc, so a group may be only a fragment of its pathway.

1. CDP Diacylglycerol synthetase  yeast specific  mitochondrial
   CTP + H + 0.01 Phosphatidate yeast specific ⇌ 0.01 CDPdiacylglycerol yeast specific + Diphosphate  (mitochondrion)
   Genes: CDS1

2. Phosphatidylserine synthase  yeast specific  mitochondrial
   0.01 CDPdiacylglycerol yeast specific + L_Serine ⇌ CMP + H + 0.01 phosphatidylserine yeast specific  (mitochondrion)
   Genes: CHO1

3. Phosphatidylserine decarboxylase  yeast specific  mitochondrial
   H + 0.01 phosphatidylserine yeast specific → CO2 + 0.01 phosphatidylethanolamine yeast specific  (mitochondrion)
   Genes: PSD1

4. Glycerol 3 phosphate acyltransferase  glycerol 3 phosphate   yeast specific
   0.02 Decanoyl CoA n C100CoA + 0.06 Dodecanoyl CoA n C120CoA + Glycerol 3 phosphate + 0.17 Hexadecenoyl CoA n C161CoA + 0.09 Octadecynoyl CoA n C182CoA + 0.24 Octadecenoyl CoA n C181CoA + 0.27 Palmitoyl CoA n C160CoA + 0.05 Stearoyl CoA n C180CoA + 0.1 Tetradecanoyl CoA n C140CoA → 0.01 1 Acyl sn glycerol 3 phosphate + Coenzyme_A  (cytosol)
   Genes: GPT2 or SCT1

5. 1 Acyl glycerol 3 phosphate acyltransferase  yeast specific
   0.01 1 Acyl sn glycerol 3 phosphate + 0.02 Decanoyl CoA n C100CoA + 0.06 Dodecanoyl CoA n C120CoA + 0.17 Hexadecenoyl CoA n C161CoA + 0.09 Octadecynoyl CoA n C182CoA + 0.24 Octadecenoyl CoA n C181CoA + 0.27 Palmitoyl CoA n C160CoA + 0.05 Stearoyl CoA n C180CoA + 0.1 Tetradecanoyl CoA n C140CoA → Coenzyme_A + 0.01 Phosphatidate yeast specific  (cytosol)
   Genes: SLC1

6. Diacylglycerol pyrophosphate phosphatase  yeast specific
   H2O + 0.01 Phosphatidate yeast specific → 0.01 1 2 Diacylglycerol yeast specific + Phosphate  (cytosol)
   Genes: LPP1 or DPP1

7. Diacylglycerol cholinephosphotransferase  yeast specific
   0.01 1 2 Diacylglycerol yeast specific + CDPcholine → CMP + H + 0.01 Phosphatidylcholine yeast specific  (cytosol)
   Genes: CPT1 or EPT1

8. Ethanolaminephosphotransferase  yeast specific
   0.01 1 2 Diacylglycerol yeast specific + CDPethanolamine ⇌ CMP + H + 0.01 phosphatidylethanolamine yeast specific  (cytosol)
   Genes: EPT1

9. Phosphatidylethanolamine N methyltransferase  yeast specific
   S Adenosyl L methionine + 0.01 phosphatidylethanolamine yeast specific → S Adenosyl L homocysteine + H + 0.01 Phosphatidyl N methylethanolamine yeast specific  (cytosol)
   Genes: CHO2

10. Methylene fatty acyl phospholipid synthase  yeast specific
   S Adenosyl L methionine + 0.01 Phosphatidyl N methylethanolamine yeast specific → S Adenosyl L homocysteine + H + 0.01 Phosphatidyl N dimethylethanolamine  (cytosol)
   Genes: OPI3

11. Phosphatidyl N methylethanolamine N methyltransferase  yeast specific
   S Adenosyl L methionine + 0.01 Phosphatidyl N dimethylethanolamine → S Adenosyl L homocysteine + H + 0.01 Phosphatidylcholine yeast specific  (cytosol)
   Genes: OPI3

12. CDP Diacylglycerol synthetase  yeast specific
   CTP + H + 0.01 Phosphatidate yeast specific ⇌ 0.01 CDPdiacylglycerol yeast specific + Diphosphate  (cytosol)
   Genes: CDS1

13. Phosphatidylinositol synthase  yeast specific
   0.01 CDPdiacylglycerol yeast specific + myo_Inositol → CMP + H + 0.01 phosphatidyl 1D myo inositol yeast specific  (cytosol)
   Genes: PIS1

14. Phosphatidylserine synthase  yeast specific
   0.01 CDPdiacylglycerol yeast specific + L_Serine ⇌ CMP + H + 0.01 phosphatidylserine yeast specific  (cytosol)
   Genes: CHO1

15. Phosphatidate kinase  yeast specific
   ATP + 0.01 Phosphatidate yeast specific → ADP + 0.01 diacylglycerol pyrophosphate yeast specific  (cytosol)

16. Lipid phosphate phosphatase  yeast specific
   0.01 diacylglycerol pyrophosphate yeast specific + H2O → H + 0.01 Phosphatidate yeast specific + Phosphate  (cytosol)
   Genes: DPP1 or LPP1

17. Glycerol 3 phosphate acyltransferase  glycerone phosphate   yeast specific
   0.02 Decanoyl CoA n C100CoA + 0.06 Dodecanoyl CoA n C120CoA + Dihydroxyacetone_phosphate + 0.17 Hexadecenoyl CoA n C161CoA + 0.09 Octadecynoyl CoA n C182CoA + 0.24 Octadecenoyl CoA n C181CoA + 0.27 Palmitoyl CoA n C160CoA + 0.05 Stearoyl CoA n C180CoA + 0.1 Tetradecanoyl CoA n C140CoA → 0.01 1 Acyl glycerone 3 phosphate yeast specific + Coenzyme_A  (cytosol)
   Genes: GPT2 or SCT1

18. Acyldihydroxyacetonephosphate reductase  yeast specific
   0.01 1 Acyl glycerone 3 phosphate yeast specific + H + Nicotinamide adenine dinucleotide phosphate reduced → 0.01 1 Acyl sn glycerol 3 phosphate + Nicotinamide adenine dinucleotide phosphate  (cytosol)
   Genes: AYR1

19. Lyso phosphatidylcholine acyltransferase acyltransferase  yeast specific
   0.01 1 Acyl sn glycerol 3 phosphocholine yeast specific + 0.02 Decanoyl CoA n C100CoA + 0.06 Dodecanoyl CoA n C120CoA + 0.17 Hexadecenoyl CoA n C161CoA + 0.09 Octadecynoyl CoA n C182CoA + 0.24 Octadecenoyl CoA n C181CoA + 0.27 Palmitoyl CoA n C160CoA + 0.05 Stearoyl CoA n C180CoA + 0.1 Tetradecanoyl CoA n C140CoA → Coenzyme_A + 0.01 Phosphatidylcholine yeast specific  (cytosol)
   Genes: TAZ1

20. Phosphatidylserine decarboxylase  yeast specific  vacuolar
   H + 0.01 phosphatidylserine yeast specific → CO2 + 0.01 phosphatidylethanolamine yeast specific  (vacuole)
   Genes: PSD2

21. 1 phosphatidylinositol 3 5 bisphosphate 5 phosphatase  yeast specific
   H2O + 0.01 1 Phosphatidyl D myo inositol 3 5 bisphosphate yeast specific → Phosphate + 0.01 phosphatidyl 1D myo 3 inositol yeast specific  (cytosol)
   Genes: INP52 or INP53 or SAC1

22. Phosphatidylinositol 3 phosphate 5 kinase  yeast specfic
   ATP + 0.01 phosphatidyl 1D myo 3 inositol yeast specific → ADP + H + 0.01 1 Phosphatidyl D myo inositol 3 5 bisphosphate yeast specific  (cytosol)
   Genes: FAB1

23. 1 phosphatidylinositol 4 5 bisphosphate 5 phosphatase  yeast specific
   H2O + 0.01 1 Phosphatidyl D myo inositol 4 5 bisphosphate yeast specific → Phosphate + 0.01 phosphatidyl 1D myo 4 inositol yeast specific  (cytosol)
   Genes: INP52 or INP53 or INP54 or INP51

24. Phosphatidylinositol 4 phosphate 5 kinase  yeast specfic
   ATP + 0.01 phosphatidyl 1D myo 4 inositol yeast specific → ADP + H + 0.01 1 Phosphatidyl D myo inositol 4 5 bisphosphate yeast specific  (cytosol)
   Genes: MSS4